A KEGG organism pathway
Organism: Streptococcus pyogenes MGAS8232 (serotype M18) (Prokaryotes > Bacteria > Bacilli > Streptococcus)
Derived from the reference map by orthology, which does not show that the pathway is active here.

[Reactions]
  L-Tyrosine => L-Tyrosyl-tRNA(Tyr). ATP + L-Tyrosine + tRNA(Tyr) <=> AMP + Diphosphate + L-Tyrosyl-tRNA(Tyr) (R02918, EC 6.1.1.1). Catalysed by tyrosyl-tRNA synthetase: tyrS (spyM18_0096).
  L-Alanine => L-Alanyl-tRNA. ATP + L-Alanine + tRNA(Ala) <=> AMP + Diphosphate + L-Alanyl-tRNA (R03038, EC 6.1.1.7). Catalysed by alanyl-tRNA synthetase: alaS (spyM18_1399).
  L-Arginine => L-Arginyl-tRNA(Arg). ATP + L-Arginine + tRNA(Arg) <=> AMP + Diphosphate + L-Arginyl-tRNA(Arg) (R03646, EC 6.1.1.19). Catalysed by arginyl-tRNA synthetase: argS (spyM18_2183).
  L-Asparagine => L-Asparaginyl-tRNA(Asn). ATP + L-Asparagine + tRNA(Asn) <=> AMP + Diphosphate + L-Asparaginyl-tRNA(Asn) (R03648, EC 6.1.1.22). Catalysed by asparaginyl-tRNA synthetase: asnS (spyM18_0712), spyM18_0624.
  L-Asparaginyl-tRNA(Asn) => L-Aspartyl-tRNA(Asn). L-Asparaginyl-tRNA(Asn) + L-Glutamate + Orthophosphate + ADP <=> L-Aspartyl-tRNA(Asn) + L-Glutamine + ATP + H2O (R04212, EC 6.3.5.6). Catalysed by aspartyl-tRNA(Asn)/glutamyl-tRNA(Gln) amidotransferase subunit A: gatA (spyM18_1840); aspartyl-tRNA(Asn)/glutamyl-tRNA(Gln) amidotransferase subunit B: gatB (spyM18_1839); aspartyl-tRNA(Asn)/glutamyl-tRNA(Gln) amidotransferase subunit C: gatC (spyM18_1841).
  L-Cysteine => L-Cysteinyl-tRNA(Cys). ATP + L-Cysteine + tRNA(Cys) <=> AMP + Diphosphate + L-Cysteinyl-tRNA(Cys) (R03650, EC 6.1.1.16). Catalysed by cysteinyl-tRNA synthetase: spyM18_2008.
  L-Glutamate => L-Glutamyl-tRNA(Gln). ATP + L-Glutamate + tRNA(Gln) <=> AMP + Diphosphate + L-Glutamyl-tRNA(Gln) (R03651, EC 6.1.1.24). Catalysed by nondiscriminating glutamyl-tRNA synthetase: gluS (spyM18_0223).
  Glutaminyl-tRNA => L-Glutamyl-tRNA(Gln). Glutaminyl-tRNA + L-Glutamate + Orthophosphate + ADP <=> L-Glutamyl-tRNA(Gln) + L-Glutamine + ATP + H2O (R03905, EC 6.3.5.7). Catalysed by aspartyl-tRNA(Asn)/glutamyl-tRNA(Gln) amidotransferase subunit A: gatA; aspartyl-tRNA(Asn)/glutamyl-tRNA(Gln) amidotransferase subunit B: gatB; aspartyl-tRNA(Asn)/glutamyl-tRNA(Gln) amidotransferase subunit C: gatC.
  Glycine => Glycyl-tRNA(Gly). ATP + Glycine + tRNA(Gly) <=> AMP + Diphosphate + Glycyl-tRNA(Gly) (R03654, EC 6.1.1.14). Catalysed by glycyl-tRNA synthetase alpha chain: glyQ (spyM18_1701); glycyl-tRNA synthetase beta chain: glyS (spyM18_1700).
  L-Histidine => L-Histidyl-tRNA(His). ATP + L-Histidine + tRNA(His) <=> AMP + Diphosphate + L-Histidyl-tRNA(His) (R03655, EC 6.1.1.21). Catalysed by histidyl-tRNA synthetase: hisS (spyM18_2189).
  L-Isoleucine => L-Isoleucyl-tRNA(Ile). ATP + L-Isoleucine + tRNA(Ile) <=> AMP + Diphosphate + L-Isoleucyl-tRNA(Ile) (R03656, EC 6.1.1.5). Catalysed by isoleucyl-tRNA synthetase: ileS (spyM18_1531).
  L-Leucine => L-Leucyl-tRNA. ATP + L-Leucine + tRNA(Leu) <=> AMP + Diphosphate + L-Leucyl-tRNA (R03657, EC 6.1.1.4). Catalysed by leucyl-tRNA synthetase: leuS (spyM18_0171).
  L-Lysine => L-Lysyl-tRNA. ATP + L-Lysine + tRNA(Lys) <=> AMP + Diphosphate + L-Lysyl-tRNA (R03658, EC 6.1.1.6). Catalysed by lysyl-tRNA synthetase, class II: lysS (spyM18_0663).
  L-Methionine => L-Methionyl-tRNA. ATP + L-Methionine + tRNA(Met) <=> AMP + Diphosphate + L-Methionyl-tRNA (R03659, EC 6.1.1.10). Catalysed by methionyl-tRNA synthetase: metS (spyM18_0468).
  L-Methionyl-tRNA + 10-Formyltetrahydrofolate <=> Tetrahydrofolate + N-Formylmethionyl-tRNA (R03940, EC 2.1.2.9). Catalysed by methionyl-tRNA formyltransferase: fmt (spyM18_1638).
  L-Phenylalanine => L-Phenylalanyl-tRNA(Phe). ATP + L-Phenylalanine + tRNA(Phe) <=> AMP + Diphosphate + L-Phenylalanyl-tRNA(Phe) (R03660, EC 6.1.1.20). Catalysed by phenylalanyl-tRNA synthetase alpha chain: pheS (spyM18_0827); phenylalanyl-tRNA synthetase beta chain: pheT (spyM18_0828).
  L-Proline => L-Prolyl-tRNA(Pro). ATP + L-Proline + tRNA(Pro) <=> AMP + Diphosphate + L-Prolyl-tRNA(Pro) (R03661, EC 6.1.1.15). Catalysed by prolyl-tRNA synthetase: proS (spyM18_2030).
  L-Serine => L-Seryl-tRNA(Ser). ATP + L-Serine + tRNA(Ser) <=> AMP + Diphosphate + L-Seryl-tRNA(Ser) (R03662, EC 6.1.1.11). Catalysed by seryl-tRNA synthetase: serS (spyM18_1814).
  L-Threonine => L-Threonyl-tRNA(Thr). ATP + L-Threonine + tRNA(Thr) <=> AMP + Diphosphate + L-Threonyl-tRNA(Thr) (R03663, EC 6.1.1.3). Catalysed by threonyl-tRNA synthetase: spyM18_0576.
  L-Tryptophan => L-Tryptophanyl-tRNA(Trp). ATP + L-Tryptophan + tRNA(Trp) <=> AMP + Diphosphate + L-Tryptophanyl-tRNA(Trp) (R03664, EC 6.1.1.2). Catalysed by tryptophanyl-tRNA synthetase: trpS (spyM18_2245).
  L-Valine => L-Valyl-tRNA(Val). ATP + L-Valine + tRNA(Val) <=> AMP + Diphosphate + L-Valyl-tRNA(Val) (R03665, EC 6.1.1.9). Catalysed by valyl-tRNA synthetase: valS (spyM18_1579).
  L-Aspartate => L-Aspartyl-tRNA(Asp). tRNA(Asp) + L-Aspartate + ATP <=> L-Aspartyl-tRNA(Asp) + Diphosphate + AMP (R05577, EC 6.1.1.12). Catalysed by aspartyl-tRNA synthetase: aspS (spyM18_2188).
  L-Glutamate => L-Glutamyl-tRNA(Glu). tRNA(Glu) + L-Glutamate + ATP <=> L-Glutamyl-tRNA(Glu) + Diphosphate + AMP (R05578, EC 6.1.1.24). Catalysed by nondiscriminating glutamyl-tRNA synthetase: gluS.
  L-Serine => L-Seryl-tRNA(Sec). ATP + L-Serine + tRNA(Sec) <=> AMP + Diphosphate + L-Seryl-tRNA(Sec) (R08218, EC 6.1.1.11). Catalysed by seryl-tRNA synthetase: serS.

The pathway described above: Aminoacyl-tRNA biosynthesis - Streptococcus pyogenes MGAS8232 (serotype M18)
KEGG pathway spm00970
Class: Genetic Information Processing > Translation
